Phenylalanine, tyrosine and tryptophan biosynthesis - Sinorhizobium meliloti BL225C
KEGG pathway smq00400
Organism: Sinorhizobium meliloti BL225C (Prokaryotes > Bacteria > Alphaproteobacteria > Sinorhizobium)
Projected from a reference pathway through KEGG orthologs, so not all of it need apply to this organism.
Only part of this genome's gene assignments is listed here.
Class: Metabolism > Amino acid metabolism

Reactions
5-O-(1-Carboxyvinyl)-3-phosphoshikimate => Chorismate. 5-O-(1-Carboxyvinyl)-3-phosphoshikimate <=> Chorismate + Orthophosphate (R01714, EC 4.2.3.5). Catalysed by chorismate synthase: SinmeB_0513.
Indoleglycerol phosphate <=> L-Tryptophan. L-Serine + Indoleglycerol phosphate <=> L-Tryptophan + D-Glyceraldehyde 3-phosphate + H2O (R02722, EC 4.2.1.20). Catalysed by tryptophan synthase beta chain: SinmeB_3134.
Phenylpyruvate <=> L-Phenylalanine. L-Phenylalanine + 2-Oxoglutarate <=> Phenylpyruvate + L-Glutamate (R00694, EC 2.6.1.1, 2.6.1.57). Catalysed by aspartate aminotransferase: SinmeB_3058; aromatic-amino-acid transaminase: SinmeB_3413.
3-(4-Hydroxyphenyl)pyruvate <=> L-Tyrosine. L-Tyrosine + 2-Oxoglutarate <=> 3-(4-Hydroxyphenyl)pyruvate + L-Glutamate (R00734, EC 2.6.1.1, 2.6.1.57). Catalysed by aspartate aminotransferase: SinmeB_3058; aromatic-amino-acid transaminase: SinmeB_3413.
Prephenate => L-Arogenate. Oxaloacetate + L-Arogenate <=> L-Aspartate + Prephenate (R01731, EC 2.6.1.57). Catalysed by aromatic-amino-acid transaminase: SinmeB_3413.
Indoleglycerol phosphate <=> Indole. Indoleglycerol phosphate <=> Indole + D-Glyceraldehyde 3-phosphate (R02340, EC 4.2.1.20). Catalysed by tryptophan synthase beta chain: SinmeB_3134.
Indole => L-Tryptophan. L-Serine + Indole <=> L-Tryptophan + H2O (R00674, EC 4.2.1.20). Catalysed by tryptophan synthase beta chain: SinmeB_3134.

Modules complete in this genome
Shikimate pathway, phosphoenolpyruvate + erythrose-4P => chorismate (M00022)
Tryptophan biosynthesis, chorismate => tryptophan (M00023)
Phenylalanine biosynthesis, chorismate => phenylpyruvate => phenylalanine (M00024)
